One subsystem of faecalibacterium_taiwanense (brovolia/bacmodel), a genome-scale metabolic model of Faecalibacterium taiwanense: 3 reactions and 2 genes.

reaction | equation | compartment | EC | gene rule | PMID
ATP:L-homoserine O-phosphotransferase | ATP + L-Homoserine → H+ + ADP + O-Phospho-L-homoserine | cytosol | 2.7.1.39 | scaffold7_size177181_30 | -
O-phospho-L-homoserine phosphate-lyase (adding water;L-threonine-forming) | H2O + O-Phospho-L-homoserine ⇌ Phosphate + L-Threonine | cytosol | 4.2.3.1 | scaffold3_size318724_94 | -
O-Phospho-4-hydroxy-L-threonine phospho-lyase (adding water) | H2O + 4-(Phosphonooxy)-threonine ⇌ Phosphate + 4-Hydroxy-L-threonine | cytosol | 4.2.3.1 | scaffold3_size318724_94 | -

Genes: scaffold3_size318724_94, scaffold7_size177181_30

Subsystem: L-threonine biosynthesis